Streptomycin biosynthesis in an organism or community that the file does not name
Subsystem of FNED7-bin-1_model_KBase_model (celawson87/reverseEcology), a genome-scale metabolic model of an organism or community that the file does not name. It holds 4 reactions and 5 genes.
The model file names no subsystems; reactions are grouped by the subsystem or pathway that their identifiers have in BiGG, VMH, KEGG or MetaCyc, so a group may be only a fragment of its pathway.

1. dTDPglucose 4,6-hydro-lyase, EC 4.2.1.46
   dTDPglucose → H2O + dTDP-4-oxo-6-deoxy-D-glucose  (cytosol_0)
   Genes: FNED7-bin-1.genome.CDS.2489

2. 1D myo Inositol 3 phosphate phosphohydrolase, EC 3.1.3.25
   H2O + Inositol 3-phosphate → Phosphate + L-Inositol  (cytosol_0)
   Genes: FNED7-bin-1.genome.CDS.2719

3. myo-Inositol:NAD+ 2-oxidoreductase, EC 1.1.1.18
   NAD + L-Inositol ⇌ NADH + H+ + 2-Inosose  (cytosol_0)
   Genes: FNED7-bin-1.genome.CDS.1767 or FNED7-bin-1.genome.CDS.1765

4. dTDP-6-deoxy-L-mannose:NADP+ 4-oxidoreductase, EC 1.1.1.133
   NADP + dTDP-rhamnose ⇌ NADPH + H+ + dTDP-4-oxo-L-rhamnose  (cytosol_0)
   Genes: ((FNED7-bin-1.genome.CDS.1906)) or ((FNED7-bin-1.genome.CDS.1906))

Genes: FNED7-bin-1.genome.CDS.2489, FNED7-bin-1.genome.CDS.1767, FNED7-bin-1.genome.CDS.1765, FNED7-bin-1.genome.CDS.2719, FNED7-bin-1.genome.CDS.1906